iYL1228 strain model KP9722: genome-scale metabolic model of Klebsiella pneumoniae strain KP9722
A strain model derived from iYL1228 by gene presence; gene names are those of the reference strain.

The model has 2154 reactions, 1658 metabolites and 1111 genes. Metabolites by compartment: cytosol 971, periplasm 398, extracellular space 289.

Subsystems (reactions, genes):
- Extracellular exchange: 289, 0
- Transport, Outer Membrane Porin: 240, 6
- Glycerophospholipid Metabolism: 192, 19
- Cofactor and Prosthetic Group Biosynthesis: 149, 134
- Tranpsort, Inner Membrane: 141, 113
- Alternate Carbon Metabolism: 131, 120
- Cell Envelope Biosynthesis: 126, 42
- Nucleotide Salvage Pathway: 116, 58
- Transport, Inner Membrane: 84, 79
- Inorganic Ion Transport and Metabolism: 53, 52
- Lipopolysaccharide Biosynthesis / Recycling: 43, 30
- Membrane Lipid Metabolism: 41, 16
- Oxidative Phosphorylation: 37, 71
- Arginine and Proline Metabolism: 33, 39
- Murein Recycling: 32, 26
- Transport, Outer Membrane: 28, 16
- Purine and Pyrimidine Biosynthesis: 24, 22
- Tyrosine, Tryptophan, and Phenylalanine Metabolism: 21, 24
- Methionine Metabolism: 21, 18
- tRNA charging: 21, 22
- Glycolysis/Gluconeogenesis: 21, 28
- Exchange: 19, 5
- Transport: 19, 3
- Valine, Leucine, and Isoleucine Metabolism: 18, 21
- Unassigned: 17, 24
- Threonine and Lysine Metabolism: 17, 20
- Fatty Acid  Biosynthesis: 15, 3
- Histidine Metabolism: 15, 14
- Vitamin B12 Metabolism: 14, 13
- Glycine and Serine Metabolism: 13, 12
- Citric Acid Cycle: 11, 14
- Cysteine Metabolism: 11, 21
- Pentose Phosphate Pathway: 10, 12
- Murein Biosynthesis: 10, 9
- Tyrosine metabolism: 9, 10
- Benzoate degradation: 8, 13
- Pyruvate Metabolism: 8, 21
- Alanine and Aspartate Metabolism: 8, 10
- Anaplerotic Reactions: 8, 8
- Inositol Metabolism: 6, 7
- Nitrogen Metabolism: 6, 4
- Purine Metabolism: 6, 9
- Pentose and Glucuronate Interconversions: 5, 5
- Methylglyoxal Metabolism: 5, 8
- Lysine Metabolism: 5, 5
- Starch and Sucrose Metabolism: 5, 9
- Folate Metabolism: 5, 4
- Glutamate Metabolism: 5, 7
- Butanoate Metabolism: 4, 2
- Glycine, Serine and threonine metabolism: 3, 1
- Biomass and maintenance functions: 3, 1
- Glycerolipid Metabolism: 2, 7
- Tranport: 2, 1
- Glyoxylate Metabolism: 2, 1
- Phenylalanine Metabolism: 2, 7
- Glycerolipid metabolism: 2, 1
- Intracellular source/sink: 2, 0
- Amino acid, ala: 1, 0
- Alanine Aspartate Metabolism: 1, 1
- Tranport, Inner Membrane: 1, 1
- Transport, Extracellular: 1, 1
- Glutamate metabolism: 1, 2
- Purine Metabolism, Transport: 1, 1
- Riboflavin Metabolism: 1, 1
- Nucleotide Metabolism: 1, 0
- Thiamine Metabolism: 1, 1
- Tryptophan metabolism: 1, 2
- Urea Cycle: 1, 3

Biomass reaction Biomass: 0.007 ADP-L-glycero-D-manno-heptose [cytosol] + 0.621 L-Alanine [cytosol] + 0.306 L-Arginine [cytosol] + 0.204 L-Asparagine [cytosol] + 0.31 L-Aspartate [cytosol] + 71.785 ATP C10H12N5O13P3 [cytosol] + 0.0013 Cardiolipin (tetrahexadecanoyl, n-C16:0) [periplasm] + 0.0004 Cardiolipin (tetrahexadec-9-enoyl, n-C16:1) [periplasm] + 0.0002 Cardiolipin (tetraoctadec-11-enoyl, n-C18:1) [periplasm] + 0.117 CTP C9H12N3O14P3 [cytosol] + 0.078 L-Cysteine [cytosol] + 0.017 DATP C10H12N5O12P3 [cytosol] + 0.022 DCTP C9H12N3O13P3 [cytosol] + 0.022 DGTP C10H12N5O13P3 [cytosol] + 0.142 DTDP-L-rhamnose [cytosol] + 0.017 DTTP C10H13N2O14P3 [cytosol] + 0.011 D-Glucosamine 6-phosphate [cytosol] + 0.251 L-Glutamine [cytosol] + 0.304 L-Glutamate [cytosol] + 0.539 Glycine [cytosol] + 0.124 GTP C10H12N5O14P3 [cytosol] + 66.5191 H2O [cytosol] + 0.089 L-Histidine [cytosol] + 0.199 L-Isoleucine [cytosol] + 0.005 3-Deoxy-D-manno-2-octulosonate [cytosol] + 0.383 L-Leucine [cytosol] + 0.0204 2,3,2'3'-Tetrakis(beta-hydroxymyristoyl)-D-glucosaminyl-1,6-beta-D-glucosamine 1,4'-bisphosphate [cytosol] + 0.239 L-Lysine [cytosol] + 0.053 D-Mannose 1-phosphate [cytosol] + 0.095 L-Methionine [cytosol] + 0.011 Two disacharide linked murein units, pentapeptide crosslinked tetrapeptide (A2pm->D-ala) (middle of chain) [periplasm] + 0.01148 Phosphatidylethanolamine (dihexadecanoyl, n-C16:0) [cytosol] + 0.02952 Phosphatidylethanolamine (dihexadecanoyl, n-C16:0) [periplasm] + 0.00364 Phosphatidylethanolamine (dihexadec-9enoyl, n-C16:1) [cytosol] + 0.00936 Phosphatidylethanolamine (dihexadec-9enoyl, n-C16:1) [periplasm] + 0.00224 Phosphatidylethanolamine (dioctadec-11-enoyl, n-C18:1) [cytosol] + 0.00576 Phosphatidylethanolamine (dioctadec-11-enoyl, n-C18:1) [periplasm] + 0.001185 Phosphatidylglycerol (dihexadecanoyl, n-C16:0) [cytosol] + 0.001015 Phosphatidylglycerol (dihexadecanoyl, n-C16:0) [periplasm] + 0.000377 Phosphatidylglycerol (dihexadec-9-enoyl, n-C16:1) [cytosol] + 0.000323 Phosphatidylglycerol (dihexadec-9-enoyl, n-C16:1) [periplasm] + 0.000215 Phosphatidylglycerol (dioctadec-11-enoyl, n-C18:1) [cytosol] + 0.000185 Phosphatidylglycerol (dioctadec-11-enoyl, n-C18:1) [periplasm] + 0.211 L-Phenylalanine [cytosol] + 0.191 L-Proline [cytosol] + 0.444 L-Serine [cytosol] + 0.265 L-Threonine [cytosol] + 0.066 L-Tryptophan [cytosol] + 0.0408 Tetradecanoate (n-C14:0) [cytosol] + 0.066 L-Tyrosine [cytosol] + 0.003 UDPglucose [cytosol] + 0.076 UDPgalactose [cytosol] + 0.001 UDPgalacturonate [cytosol] + 0.107 UTP C9H11N2O15P3 [cytosol] + 0.319 L-Valine [cytosol] => 71.7 ADP C10H12N5O10P2 [cytosol] + 71.7 H+ [cytosol] + 71.7 Phosphate [cytosol] + 0.51169 Diphosphate [cytosol]